One subsystem of Bacillus subtilis 46.1-3 (Dengtongchu/Genome-metabolic-model), a genome-scale metabolic model of Bacillus subtilis: 15 reactions and 6 genes.
The model file names no subsystems; reactions are grouped by the subsystem or pathway that their identifiers have in BiGG, VMH, KEGG or MetaCyc, so a group may be only a fragment of its pathway.

- AMP + Inorganic triphosphate <=> ADP + Diphosphate in the cytosol. Adenylate kinase (Inorganic triphosphate) (EC 2.7.4.3), encoded by NODE_26_length_60136_cov_108_682479_54.
- ATP + Pyridoxamine => ADP + Pyridoxamine 5'-phosphate + H+ in the cytosol. ATP pyridoxal 5'-phosphotransferase, no gene assigned.
- CMP + H2O + H+ => Ammonium + UMP in the cytosol. CMP deaminase (EC 3.5.4.12), encoded by NODE_42_length_32334_cov_100_044424_17.
- ATP + Ammonium + UTP => ADP + CTP + 2 H+ + Phosphate in the cytosol. CTP synthase  NH3 (EC 6.3.4.2), encoded by NODE_66_length_8718_cov_107_540434_1.
- 5-Methylcytosine + H2O + H+ => Ammonium + Thymine in the cytosol. 5-Methylcytosine aminohydrolase (EC 3.5.4.1), encoded by NODE_57_length_15679_cov_102_304300_6.
- DTTP + NAD+ <=> DTDP + NADP+ + H+ in the cytosol. NAD kinase dTTP, encoded by NODE_3_length_177341_cov_106_216489_183.
- DITP(4-) + H2O => DIMP C10H12N4O7P + Diphosphate + H+ in the cytosol. Nucleoside triphosphate pyrophosphorylase (ditp), encoded by NODE_3_length_177341_cov_106_216489_11.
- H2O + XTP => Diphosphate + Xanthosine 5'-phosphate + H+ in the cytosol. Nucleoside triphosphate pyrophosphorylase (xtp), encoded by NODE_3_length_177341_cov_106_216489_11.
- DGTP + H2O => DGMP + Diphosphate + H+ in the cytosol. Nucleoside triphosphate pyrophosphorylase (dgtp), encoded by NODE_3_length_177341_cov_106_216489_11.
- GTP + H2O => GMP + Diphosphate + H+ in the cytosol. Nucleoside triphosphate pyrophosphorylase (gtp), encoded by NODE_3_length_177341_cov_106_216489_11.
- H2O + UTP => Diphosphate + UMP + H+ in the cytosol. Nucleoside triphosphate pyrophosphorylase (utp), encoded by NODE_3_length_177341_cov_106_216489_11.
- H2O + ITP => IMP + Diphosphate + H+ in the cytosol. Nucleoside triphosphate pyrophosphorylase (itp), encoded by NODE_3_length_177341_cov_106_216489_11.
- Deoxyguanosine + Phosphate <=> 2-Deoxy-D-ribose 1-phosphate + Guanine in the cytosol. Purine-nucleoside phosphorylase (Deoxyguanosine), no gene assigned.
- Deoxyinosine + Phosphate <=> 2-Deoxy-D-ribose 1-phosphate + Hypoxanthine in the cytosol. Purine-nucleoside phosphorylase (Deoxyinosine), no gene assigned.
- Phosphate + Xanthosine <=> Alpha-D-Ribose 1-phosphate + Xanthine in the cytosol. Purine-nucleoside phosphorylase (Xanthosine), no gene assigned.

Genes: NODE_26_length_60136_cov_108_682479_54, NODE_42_length_32334_cov_100_044424_17, NODE_66_length_8718_cov_107_540434_1, NODE_57_length_15679_cov_102_304300_6, NODE_3_length_177341_cov_106_216489_183, NODE_3_length_177341_cov_106_216489_11

Subsystem: Nucleotide Metabolism